AGORA 1.03 Staphylococcus intermedius ATCC 27335: Tryptophan metabolism
Organism: Staphylococcus intermedius ATCC 27335
3 reactions and 1 gene.

1. 5-Hydroxy-L-Tryptophan Decarboxy-Lyase (5HLTDL), EC 4.1.1.28
   5-hydroxy-L-tryptophan + H+ -> CO2 + serotonin(1+)  (cytosol)
   Genes: g.31991.CDS.534

2. 5-Hydroxykynurenamine Decarboxy-Lyase (5HXKYNDCL), EC 4.1.1.28
   5-hydroxykynurenine + H+ -> 5-Hydroxykynurenamine + CO2  (cytosol)
   Genes: g.31991.CDS.534

3. L-Tryptophan Decarboxy-Lyase (LTDCL), EC 4.1.1.28
   H+ + L-tryptophan -> CO2 + tryptaminium  (cytosol)
   Genes: g.31991.CDS.534